Transport in an organism or community that the file does not name (part 1 of 2)
Subsystem of P1_A1 (Mvgnu/glyclact), a genome-scale metabolic model of an organism or community that the file does not name. It holds 188 reactions and 224 genes.
The model file names no subsystems; reactions are grouped by the subsystem or pathway that their identifiers have in BiGG, VMH, KEGG or MetaCyc, so a group may be only a fragment of its pathway.

1. 2  hydroxymethyl phenol transport inout via proton symport
   2 Hydroxymethyl phenol [extracellular space] + H+ [extracellular space] <-> 2 Hydroxymethyl phenol [cytosol] + H+ [cytosol]
   MetaNetX MNXR94804

2. 2 Phosphoglycolate transport inout via proton symport
   2-Phosphoglycolate [extracellular space] + H+ [extracellular space] <-> 2-Phosphoglycolate [cytosol] + H+ [cytosol]
   MetaNetX MNXR94822

3. 3  AMP transport inout via proton symport
   3 AMP [extracellular space] + H+ [extracellular space] -> 3 AMP [cytosol] + H+ [cytosol]
   MetaNetX MNXR94856

4. 3  CMP transport in via proton symport
   3 CMP [extracellular space] + H+ [extracellular space] -> 3 CMP [cytosol] + H+ [cytosol]
   MetaNetX MNXR94860

5. 3  UMP transport in via proton symport
   3 UMP [extracellular space] + H+ [extracellular space] -> 3 UMP [cytosol] + H+ [cytosol]
   MetaNetX MNXR94982

6. N-Acetyl-D-glucosamine transport via PEP:Pyr PTS
   N-Acetyl-D-glucosamine [extracellular space] + Phosphoenolpyruvate [cytosol] -> N-Acetyl-D-glucosamine 6-phosphate [cytosol] + Pyruvate [cytosol]
   Genes: MBNKMGEK_01879 or (MBNKMGEK_00479 and MBNKMGEK_00480 and MBNKMGEK_03399)
   MetaNetX MNXR95253

7. Galactose transport via PTS
   D-Galactose [extracellular space] + Phosphoenolpyruvate [cytosol] <-> D-Galactose 6-phosphate [cytosol] + Pyruvate [cytosol]

8. N acetyl D mannosamine proton symport
   N-Acetyl-D-mannosamine [extracellular space] + H+ [extracellular space] -> N-Acetyl-D-mannosamine [cytosol] + H+ [cytosol]
   MetaNetX MNXR95276

9. Dipeptide transport via ABC system ala-gln
   Ala-Gln [extracellular space] + ATP [cytosol] + H2O [cytosol] -> ADP [cytosol] + Ala-Gln [cytosol] + H+ [cytosol] + Phosphate [cytosol]
   Genes: MBNKMGEK_05102

10. Dipeptide transport via ABC system ala-gly
   L-alanylglycine [extracellular space] + ATP [cytosol] + H2O [cytosol] -> ADP [cytosol] + L-alanylglycine [cytosol] + H+ [cytosol] + Phosphate [cytosol]
   Genes: MBNKMGEK_05102

11. Dipeptide transport via ABC system ala-his
   Ala-His [extracellular space] + ATP [cytosol] + H2O [cytosol] -> ADP [cytosol] + Ala-His [cytosol] + H+ [cytosol] + Phosphate [cytosol]
   Genes: MBNKMGEK_05102

12. Dipeptide transport via ABC system ala-leu
   Ala-Leu [extracellular space] + ATP [cytosol] + H2O [cytosol] -> ADP [cytosol] + Ala-Leu [cytosol] + H+ [cytosol] + Phosphate [cytosol]
   Genes: MBNKMGEK_05102

13. Dipeptide transport via ABC system ala-thr
   Ala-L-Thr-L [extracellular space] + ATP [cytosol] + H2O [cytosol] -> ADP [cytosol] + Ala-L-Thr-L [cytosol] + H+ [cytosol] + Phosphate [cytosol]
   Genes: MBNKMGEK_05102

14. L-alanine transport via ABC system
   L-Alanine [extracellular space] + ATP [cytosol] + H2O [cytosol] -> ADP [cytosol] + L-Alanine [cytosol] + H+ [cytosol] + Phosphate [cytosol]
   Genes: MBNKMGEK_00373 or MBNKMGEK_01842 or MBNKMGEK_03316 or (MBNKMGEK_00961 and MBNKMGEK_00962 and MBNKMGEK_00963)
   MetaNetX MNXR95703

15. AMP transport inout via proton symport
   AMP [extracellular space] + H+ [extracellular space] -> AMP [cytosol] + H+ [cytosol]
   MetaNetX MNXR95831

16. Arbutin transport via PEPPyr PTS
   Arbutin [extracellular space] + Phosphoenolpyruvate [cytosol] -> Arbutin 6-phosphate [cytosol] + Pyruvate [cytosol]
   Genes: MBNKMGEK_00479 and MBNKMGEK_00480
   Rhea 34943, 34944; MetaNetX MNXR95932

17. L-arabinose transport via ABC system, EC 3.6.3.17
   L-Arabinose [extracellular space] + ATP [cytosol] + H2O [cytosol] -> ADP [cytosol] + L-Arabinose [cytosol] + H+ [cytosol] + Phosphate [cytosol]
   MetaNetX MNXR95935

18. L-aspartate transport via ABC system, EC 3.6.3.21
   L-Aspartate [extracellular space] + ATP [cytosol] + H2O [cytosol] -> ADP [cytosol] + L-Aspartate [cytosol] + H+ [cytosol] + Phosphate [cytosol]
   Genes: MBNKMGEK_00373 or MBNKMGEK_01842 or MBNKMGEK_03316 or (MBNKMGEK_03316 and MBNKMGEK_03318)
   Rhea 29039, 29040; MetaNetX MNXR96103

19. L aspartate reversible transport via proton symport
   L-Aspartate [extracellular space] + H+ [extracellular space] -> L-Aspartate [cytosol] + H+ [cytosol]
   Genes: MBNKMGEK_01073 or MBNKMGEK_01393
   MetaNetX MNXR96106

20. Beta Alanine transport in via proton symport
   Beta-Alanine [extracellular space] + H+ [extracellular space] -> Beta-Alanine [cytosol] + H+ [cytosol]
   Genes: MBNKMGEK_00815
   Rhea 29459, 29460; MetaNetX MNXR96212

21. Biotin ABC transporter
   ATP [cytosol] + Biotin [extracellular space] + H2O [cytosol] -> ADP [cytosol] + Biotin [cytosol] + H+ [cytosol] + Phosphate [cytosol]
   Genes: MBNKMGEK_01489 and MBNKMGEK_05266 and MBNKMGEK_05267 and MBNKMGEK_05268

22. Butanesulfonate transport via ABC system
   ATP [cytosol] + Butanesulfonate [extracellular space] + H2O [cytosol] -> ADP [cytosol] + Butanesulfonate [cytosol] + H+ [cytosol] + Phosphate [cytosol]
   Genes: MBNKMGEK_02122 and MBNKMGEK_02123 and MBNKMGEK_02124
   MetaNetX MNXR96350

23. Cadmium transport out via ABC system, EC 3.6.3.3, 3.6.3.46
   ATP [cytosol] + Cadmium [cytosol] + H2O [cytosol] -> ADP [cytosol] + Cadmium [extracellular space] + H+ [cytosol] + Phosphate [cytosol]
   Genes: MBNKMGEK_03126 or MBNKMGEK_03371
   Rhea 12132, 12133; MetaNetX MNXR96495

24. Cadminum transport out via antiport
   Cadmium [cytosol] + H+ [extracellular space] + Potassium [extracellular space] -> Cadmium [extracellular space] + H+ [cytosol] + Potassium [cytosol]
   Genes: MBNKMGEK_01114
   MetaNetX MNXR96498

25. Potassium transport via uniport (facilitated diffusion)
   Potassium [extracellular space] <-> Potassium [cytosol]
   Genes: MBNKMGEK_05813
   Rhea 29463, 29464; MetaNetX MNXR100950

26. Choline sulfate transport in via ABC system
   ATP [cytosol] + Choline sulfate [extracellular space] + H2O [cytosol] -> ADP [cytosol] + Choline sulfate [cytosol] + H+ [cytosol] + Phosphate [cytosol]
   Genes: MBNKMGEK_00221 or MBNKMGEK_03529
   MetaNetX MNXR96706

27. L-carnitine transport via ABC system
   ATP [cytosol] + L-Carnitine [extracellular space] + H2O [cytosol] -> ADP [cytosol] + L-Carnitine [cytosol] + H+ [cytosol] + Phosphate [cytosol]
   Genes: MBNKMGEK_00221 or MBNKMGEK_03529
   Rhea 38719, 38720; MetaNetX MNXR96905

28. Chromate transport out via proton antiport
   Chromate [cytosol] + H+ [extracellular space] -> Chromate [extracellular space] + H+ [cytosol]
   MetaNetX MNXR96913

29. Crotonobetaine transport in via ABC system
   ATP [cytosol] + Crotonobetaine [extracellular space] + H2O [cytosol] -> ADP [cytosol] + Crotonobetaine [cytosol] + H+ [cytosol] + Phosphate [cytosol]
   Genes: MBNKMGEK_03529 or MBNKMGEK_04079
   MetaNetX MNXR96938

30. L-cysteine transport via ABC system, EC 3.6.3.21
   ATP [cytosol] + L-Cysteine [extracellular space] + H2O [cytosol] -> ADP [cytosol] + L-Cysteine [cytosol] + H+ [cytosol] + Phosphate [cytosol]
   Genes: MBNKMGEK_00373 or MBNKMGEK_01842 or MBNKMGEK_03316 or (MBNKMGEK_02755 and MBNKMGEK_03316 and MBNKMGEK_03624)
   Rhea 29783, 29784; MetaNetX MNXR97025

31. Cytidine transport in via proton symport
   Cytidine [extracellular space] + H+ [extracellular space] -> Cytidine [cytosol] + H+ [cytosol]
   Genes: MBNKMGEK_00994 or MBNKMGEK_01790 or MBNKMGEK_02585 or MBNKMGEK_03278
   Rhea 29983, 29984; MetaNetX MNXR97044

32. Major Facilitator(MFS) TCDB:2.A.1.14.6
   Chloride [extracellular space] <-> Chloride [cytosol]
   Genes: MBNKMGEK_03478
   Rhea 29823, 29824; MetaNetX MNXR96797

33. D-alanine transport via proton symport
   D-Alanine [extracellular space] + H+ [extracellular space] -> D-Alanine [cytosol] + H+ [cytosol]
   Genes: MBNKMGEK_01669 or MBNKMGEK_01945 or MBNKMGEK_02428 or MBNKMGEK_03165
   Rhea 28903, 28904; MetaNetX MNXR97135

34. Dodecanoate transport via proton symport
   Dodecanoate (n-C12:0) [periplasm] + H+ [periplasm] -> Dodecanoate (n-C12:0) [cytosol] + H+ [cytosol]
   MetaNetX MNXR97210

35. Dextrin transport in via proton symport
   Dextrin [extracellular space] + H+ [extracellular space] -> Dextrin [cytosol] + H+ [cytosol]
   MetaNetX MNXR97260

36. Dipeptide transport via ABC system  ala asp
   Ala L asp L [extracellular space] + ATP [cytosol] + H2O [cytosol] -> ADP [cytosol] + Ala L asp L [cytosol] + H+ [cytosol] + Phosphate [cytosol]
   Genes: MBNKMGEK_05102 or (MBNKMGEK_02796 and MBNKMGEK_05045 and MBNKMGEK_05046 and MBNKMGEK_05049)
   Rhea 37263, 37264; MetaNetX MNXR97467

37. Dipeptide transport via ABC system  gly glu
   ATP [cytosol] + Gly glu L [extracellular space] + H2O [cytosol] -> ADP [cytosol] + Gly glu L [cytosol] + H+ [cytosol] + Phosphate [cytosol]
   Genes: MBNKMGEK_05102 or (MBNKMGEK_02796 and MBNKMGEK_05045 and MBNKMGEK_05046 and MBNKMGEK_05049)
   MetaNetX MNXR97468

38. Dipeptide transport via ABC system  met ala
   ATP [cytosol] + H2O [cytosol] + Met L ala L C8H16N2O3S [extracellular space] -> ADP [cytosol] + H+ [cytosol] + Met L ala L C8H16N2O3S [cytosol] + Phosphate [cytosol]
   Genes: MBNKMGEK_05102 or (MBNKMGEK_02796 and MBNKMGEK_05045 and MBNKMGEK_05046 and MBNKMGEK_05049)
   MetaNetX MNXR97470

39. Dipeptide transport via ABC system  gly asp
   ATP [cytosol] + Gly asp L [extracellular space] + H2O [cytosol] -> ADP [cytosol] + Gly asp L [cytosol] + H+ [cytosol] + Phosphate [cytosol]
   Genes: MBNKMGEK_05102 or (MBNKMGEK_02796 and MBNKMGEK_05045 and MBNKMGEK_05046 and MBNKMGEK_05049)
   MetaNetX MNXR142734

40. Dipeptide transport via ABC system  gly pro L
   ATP [cytosol] + Gly pro L C7H12N2O3 [extracellular space] + H2O [cytosol] -> ADP [cytosol] + Gly pro L C7H12N2O3 [cytosol] + H+ [cytosol] + Phosphate [cytosol]
   Genes: MBNKMGEK_05102 or (MBNKMGEK_02796 and MBNKMGEK_05045 and MBNKMGEK_05046 and MBNKMGEK_05049)
   MetaNetX MNXR97472

41. Dipeptide transport via ABC system  cgly
   ATP [cytosol] + Cys Gly [extracellular space] + H2O [cytosol] -> ADP [cytosol] + Cys Gly [cytosol] + H+ [cytosol] + Phosphate [cytosol]
   Genes: MBNKMGEK_05102 or (MBNKMGEK_02796 and MBNKMGEK_05045 and MBNKMGEK_05046 and MBNKMGEK_05049)
   MetaNetX MNXR96656

42. Dipeptide transport via ABC system  ala glu
   Ala L glu L [extracellular space] + ATP [cytosol] + H2O [cytosol] -> ADP [cytosol] + Ala L glu L [cytosol] + H+ [cytosol] + Phosphate [cytosol]
   Genes: MBNKMGEK_05102 or (MBNKMGEK_02796 and MBNKMGEK_05045 and MBNKMGEK_05046 and MBNKMGEK_05049)
   MetaNetX MNXR97474

43. Dipeptide transport via ABC system  gly asn
   ATP [cytosol] + Gly asn L [extracellular space] + H2O [cytosol] -> ADP [cytosol] + Gly asn L [cytosol] + H+ [cytosol] + Phosphate [cytosol]
   Genes: MBNKMGEK_05102 or (MBNKMGEK_02796 and MBNKMGEK_05045 and MBNKMGEK_05046 and MBNKMGEK_05049)
   MetaNetX MNXR97479

44. D-serine transport via proton symport
   H+ [extracellular space] + D-Serine [extracellular space] -> H+ [cytosol] + D-Serine [cytosol]
   Genes: MBNKMGEK_01669
   MetaNetX MNXR97798

45. Ethanesulfonate transport via ABC system
   ATP [cytosol] + Ethanesulfonate [extracellular space] + H2O [cytosol] -> ADP [cytosol] + Ethanesulfonate [cytosol] + H+ [cytosol] + Phosphate [cytosol]
   Genes: MBNKMGEK_02122 and MBNKMGEK_02123 and MBNKMGEK_02124
   MetaNetX MNXR97977

46. Iron (II) transport via ABC system
   ATP [cytosol] + Fe2+ [extracellular space] + H2O [cytosol] -> ADP [cytosol] + Fe2+ [cytosol] + H+ [cytosol] + Phosphate [cytosol]
   Genes: MBNKMGEK_00075 or MBNKMGEK_00804 or MBNKMGEK_01906 or MBNKMGEK_01907 or MBNKMGEK_01908 or MBNKMGEK_01909 or MBNKMGEK_03239 or MBNKMGEK_04262 or MBNKMGEK_04263 or (MBNKMGEK_00150 and MBNKMGEK_00804) or (MBNKMGEK_00801 and MBNKMGEK_00802 and MBNKMGEK_00803)
   MetaNetX MNXR99504

47. Iron (III) transport via ABC system, EC 3.6.3.30
   ATP [cytosol] + Iron (Fe3+) [extracellular space] + H2O [cytosol] -> ADP [cytosol] + Iron (Fe3+) [cytosol] + H+ [cytosol] + Phosphate [cytosol]
   Genes: MBNKMGEK_00150 or MBNKMGEK_03807 or MBNKMGEK_04207 or MBNKMGEK_05471
   Rhea 12332, 12333; MetaNetX MNXR99525

48. Iron  III  dicitrate transport via ABC system
   ATP [cytosol] + 2 Citrate [extracellular space] + Iron (Fe3+) [extracellular space] + H2O [cytosol] -> ADP [cytosol] + 2 Citrate [cytosol] + Iron (Fe3+) [cytosol] + H+ [cytosol] + Phosphate [cytosol]
   Genes: MBNKMGEK_03144 and MBNKMGEK_03145 and MBNKMGEK_03146
   MetaNetX MNXR99538

49. Formate transport in via proton symport
   Formate [extracellular space] + H+ [extracellular space] -> Formate [cytosol] + H+ [cytosol]
   Genes: MBNKMGEK_01551
   MetaNetX MNXR99621

50. D-fructose transport via PEP:Pyr PTS
   D-Fructose [extracellular space] + Phosphoenolpyruvate [cytosol] -> D-Fructose 1-phosphate [cytosol] + Pyruvate [cytosol]
   Genes: MBNKMGEK_00822 or MBNKMGEK_01879 or (MBNKMGEK_00479 and MBNKMGEK_00480) or (MBNKMGEK_01879 and MBNKMGEK_04534) or (MBNKMGEK_01879 and MBNKMGEK_04535) or (MBNKMGEK_01879 and MBNKMGEK_04536) or (MBNKMGEK_00479 and MBNKMGEK_00480 and MBNKMGEK_00822)
   MetaNetX MNXR99661

51. D-galactonate transport via proton symport, reversible
   D-Galactonate [extracellular space] + H+ [extracellular space] -> D-Galactonate [cytosol] + H+ [cytosol]
   Genes: MBNKMGEK_04931
   Rhea 29835, 29836; MetaNetX MNXR99960

52. Galactomannan transport via ABC system
   ATP [cytosol] + Galactomannan(n=4 repeat units mannose, alpha-1,4 man) [extracellular space] + H2O [cytosol] -> ADP [cytosol] + Galactomannan(n=4 repeat units mannose, alpha-1,4 man) [cytosol] + H+ [cytosol] + Phosphate [cytosol]
   Genes: MBNKMGEK_02797 and MBNKMGEK_05088
   MetaNetX MNXR99989

53. Galactomannan transport via ABC system
   ATP [cytosol] + Galactomannan(n=6 repeat units mannose, alpha-1,4 man) [extracellular space] + H2O [cytosol] -> ADP [cytosol] + Galactomannan(n=6 repeat units mannose, alpha-1,4 man) [cytosol] + H+ [cytosol] + Phosphate [cytosol]
   Genes: MBNKMGEK_02797 and MBNKMGEK_05088
   MetaNetX MNXR99994

54. Galactitol transport via PEP:Pyr PTS
   Galactitol [extracellular space] + Phosphoenolpyruvate [cytosol] -> Galactitol 1-phosphate [cytosol] + Pyruvate [cytosol]
   Genes: MBNKMGEK_01879
   MetaNetX MNXR100018

55. D-galacturonate transport via proton symport, reversible
   D-Galacturonate [extracellular space] + H+ [extracellular space] -> D-Galacturonate [cytosol] + H+ [cytosol]
   Genes: MBNKMGEK_04196 or MBNKMGEK_04931
   MetaNetX MNXR100020

56. D-glucosamine transport via PEP:Pyr PTS
   D-Glucosamine [extracellular space] + Phosphoenolpyruvate [cytosol] -> D-Glucosamine 6-phosphate [cytosol] + Pyruvate [cytosol]
   Genes: MBNKMGEK_04764 or (MBNKMGEK_00479 and MBNKMGEK_00480)
   MetaNetX MNXR100034

57. Glucomannan transport via ABC system
   ATP [cytosol] + Glucomannan (n=4 repeat units, glc beta-1,4 man) [extracellular space] + H2O [cytosol] -> ADP [cytosol] + Glucomannan (n=4 repeat units, glc beta-1,4 man) [cytosol] + H+ [cytosol] + Phosphate [cytosol]
   Genes: MBNKMGEK_02797 and MBNKMGEK_05088
   MetaNetX MNXR100182

58. Glucomannan transport via ABC system
   ATP [cytosol] + Glucomannan (n=6 repeat units, glc beta-1,4 man) [extracellular space] + H2O [cytosol] -> ADP [cytosol] + Glucomannan (n=6 repeat units, glc beta-1,4 man) [cytosol] + H+ [cytosol] + Phosphate [cytosol]
   Genes: MBNKMGEK_02797 and MBNKMGEK_05088
   MetaNetX MNXR100187

59. D gluconate transport via proton symport
   D Gluconate [extracellular space] + H+ [extracellular space] -> D Gluconate [cytosol] + H+ [cytosol]
   Rhea 28831, 28832; MetaNetX MNXR100209

60. D-glucuronate transport via proton symport, reversible
   D-Glucuronate [extracellular space] + H+ [extracellular space] -> D-Glucuronate [cytosol] + H+ [cytosol]
   Genes: MBNKMGEK_04196 or MBNKMGEK_04931
   Rhea 28955, 28956; MetaNetX MNXR100234

61. D-glucose transport via ABC system, EC 3.6.3.17
   ATP [cytosol] + D-Glucose [extracellular space] + H2O [cytosol] -> ADP [cytosol] + D-Glucose [cytosol] + H+ [cytosol] + Phosphate [cytosol]
   Genes: MBNKMGEK_03095 and MBNKMGEK_03096
   MetaNetX MNXR100236

62. D-glucose transport via PEP:Pyr PTS
   D-Glucose [extracellular space] + Phosphoenolpyruvate [cytosol] -> D-Glucose 6-phosphate [cytosol] + Pyruvate [cytosol]
   Genes: MBNKMGEK_03329 or MBNKMGEK_04764 or (MBNKMGEK_01879 and MBNKMGEK_04534) or (MBNKMGEK_01879 and MBNKMGEK_04535) or (MBNKMGEK_01879 and MBNKMGEK_04536) or (MBNKMGEK_03329 and MBNKMGEK_03606) or (MBNKMGEK_00478 and MBNKMGEK_00479 and MBNKMGEK_00480)
   MetaNetX MNXR100237

63. L-glutamine transport via ABC system, EC 3.6.3.21
   ATP [cytosol] + L-Glutamine [extracellular space] + H2O [cytosol] -> ADP [cytosol] + L-Glutamine [cytosol] + H+ [cytosol] + Phosphate [cytosol]
   Genes: MBNKMGEK_00373 or MBNKMGEK_01842 or MBNKMGEK_03316 or MBNKMGEK_04891 or (MBNKMGEK_03316 and MBNKMGEK_03318) or (MBNKMGEK_04426 and MBNKMGEK_04427) or (MBNKMGEK_02755 and MBNKMGEK_02756 and MBNKMGEK_02757) or (MBNKMGEK_03166 and MBNKMGEK_03167 and MBNKMGEK_03168 and MBNKMGEK_03169)
   Rhea 29895, 29896; MetaNetX MNXR100258

64. L-glutamate transport via ABC system, EC 3.6.3.21
   ATP [cytosol] + L-Glutamate [extracellular space] + H2O [cytosol] -> ADP [cytosol] + L-Glutamate [cytosol] + H+ [cytosol] + Phosphate [cytosol]
   Genes: MBNKMGEK_00373 or MBNKMGEK_01842 or MBNKMGEK_03316 or MBNKMGEK_03318 or (MBNKMGEK_03316 and MBNKMGEK_03318)
   Rhea 29035, 29036; MetaNetX MNXR100299

65. L glutamate transport via proton symport  reversible
   L-Glutamate [extracellular space] + H+ [extracellular space] -> L-Glutamate [cytosol] + H+ [cytosol]
   Genes: MBNKMGEK_01073 or MBNKMGEK_01393 or MBNKMGEK_01811
   MetaNetX MNXR100300

66. Na+/glutamate symport
   L-Glutamate [extracellular space] + Sodium [extracellular space] -> L-Glutamate [cytosol] + Sodium [cytosol]
   Genes: MBNKMGEK_00272 or MBNKMGEK_01073 or MBNKMGEK_01393
   Rhea 29031, 29032; MetaNetX MNXR100285

67. Glycerol 3 phosphate transport in via proton symport
   Glycerol 3-phosphate [extracellular space] + H+ [extracellular space] -> Glycerol 3-phosphate [cytosol] + H+ [cytosol]
   Genes: MBNKMGEK_03184
   MetaNetX MNXR100309

68. Glycine betaine transport via ABC system
   ATP [cytosol] + Glycine betaine [extracellular space] + H2O [cytosol] -> ADP [cytosol] + Glycine betaine [cytosol] + H+ [cytosol] + Phosphate [cytosol]
   Genes: MBNKMGEK_02249 or MBNKMGEK_03529 or MBNKMGEK_04079 or MBNKMGEK_06034 or (MBNKMGEK_02249 and MBNKMGEK_02250) or (MBNKMGEK_02250 and MBNKMGEK_02251) or (MBNKMGEK_03624 and MBNKMGEK_04237)
   Rhea 32783, 32784; MetaNetX MNXR100314

69. Glycine betaine transport via proton symport, reversible
   Glycine betaine [extracellular space] + H+ [extracellular space] -> Glycine betaine [cytosol] + H+ [cytosol]
   Genes: MBNKMGEK_01786 or MBNKMGEK_03082
   MetaNetX MNXR100315

70. Sn-Glycerol 3-phosphate transport via ABC system, EC 3.6.3.20
   ATP [cytosol] + Glycerol 3-phosphate [extracellular space] + H2O [cytosol] -> ADP [cytosol] + Glycerol 3-phosphate [cytosol] + H+ [cytosol] + Phosphate [cytosol]
   Genes: MBNKMGEK_03097 or (MBNKMGEK_03096 and MBNKMGEK_03097 and MBNKMGEK_03098)
   Rhea 21668, 21669; MetaNetX MNXR100320

71. Glycerol-3-phosphate : phosphate antiporter
   Glycerol 3-phosphate [extracellular space] + Phosphate [cytosol] -> Glycerol 3-phosphate [cytosol] + Phosphate [extracellular space]
   Genes: MBNKMGEK_01768
   Rhea 29015, 29016; MetaNetX MNXR100321

72. Gly-Cys ABC transporters
   ATP [cytosol] + Gly-Cys [extracellular space] + H2O [cytosol] -> ADP [cytosol] + Gly-Cys [cytosol] + Phosphate [cytosol]
   Genes: MBNKMGEK_05102

73. Dipeptide transport via ABC system gly-gln
   ATP [cytosol] + Gly-Gln [extracellular space] + H2O [cytosol] -> ADP [cytosol] + Gly-Gln [cytosol] + H+ [cytosol] + Phosphate [cytosol]
   Genes: MBNKMGEK_05102

74. Tripeptide transport
   ATP [cytosol] + Glycine-glycine-glutamine tripeptide [extracellular space] + H2O [cytosol] -> ADP [cytosol] + Glycine-glycine-glutamine tripeptide [cytosol] + H+ [cytosol] + Phosphate [cytosol]
   Genes: MBNKMGEK_05102

75. Gly-Leu ABC transporters
   ATP [cytosol] + Gly-Leu [extracellular space] + H2O [cytosol] -> ADP [cytosol] + Gly-Leu [cytosol] + Phosphate [cytosol]
   Genes: MBNKMGEK_05102

76. Dipeptide transport via ABC system gly-met
   ATP [cytosol] + Gly-Met [extracellular space] + H2O [cytosol] -> ADP [cytosol] + Gly-Met [cytosol] + H+ [cytosol] + Phosphate [cytosol]
   Genes: MBNKMGEK_05102

77. Gly-Phe ABC transporters
   ATP [cytosol] + Gly-Phe [extracellular space] + H2O [cytosol] -> ADP [cytosol] + Gly-Phe [cytosol] + Phosphate [cytosol]
   Genes: MBNKMGEK_05102

78. Gly-Try ABC transporters
   ATP [cytosol] + Gly-Tyr [extracellular space] + H2O [cytosol] -> ADP [cytosol] + Gly-Tyr [cytosol] + Phosphate [cytosol]
   Genes: MBNKMGEK_05102

79. GMP transport inout via proton symport
   GMP [extracellular space] + H+ [extracellular space] -> GMP [cytosol] + H+ [cytosol]
   MetaNetX MNXR100385

80. Glutathione transport
   ATP [cytosol] + Reduced glutathione [extracellular space] + H2O [cytosol] -> ADP [cytosol] + Reduced glutathione [cytosol] + H+ [cytosol] + Phosphate [cytosol]
   Genes: MBNKMGEK_02794 or (MBNKMGEK_03316 and MBNKMGEK_03318) or (MBNKMGEK_03316 and MBNKMGEK_03624)

81. H2s transport (diffusion)
   Hydrogen sulfide [cytosol] <-> Hydrogen sulfide [extracellular space]
   Genes: none (spontaneous)
   MetaNetX MNXR100494

82. Bicarbonate transport via ABC
   ATP [cytosol] + H2O [cytosol] + Bicarbonate [extracellular space] -> ADP [cytosol] + H+ [cytosol] + Bicarbonate [cytosol] + Phosphate [cytosol]
   Genes: MBNKMGEK_05471
   MetaNetX MNXR96227

83. Heme transport via ABC system, EC 3.6.3.41
   ATP [cytosol] + H2O [cytosol] + Protoheme [extracellular space] -> ADP [cytosol] + H+ [cytosol] + Protoheme [cytosol] + Phosphate [cytosol]
   Genes: (MBNKMGEK_00150 and MBNKMGEK_04030 and MBNKMGEK_06023) or (MBNKMGEK_04030 and MBNKMGEK_06023 and MBNKMGEK_06024 and MBNKMGEK_06025)
   Rhea 19261, 19262; MetaNetX MNXR100597

84. Hexanesulfonate transport via ABC system
   ATP [cytosol] + H2O [cytosol] + Hexanesulfonate [extracellular space] -> ADP [cytosol] + H+ [cytosol] + Hexanesulfonate [cytosol] + Phosphate [cytosol]
   Genes: MBNKMGEK_02122 and MBNKMGEK_02123 and MBNKMGEK_02124
   MetaNetX MNXR100620

85. L-histidine transport via ABC system, EC 3.6.3.21
   ATP [cytosol] + H2O [cytosol] + L-Histidine [extracellular space] -> ADP [cytosol] + H+ [cytosol] + L-Histidine [cytosol] + Phosphate [cytosol]
   Genes: MBNKMGEK_00373 or MBNKMGEK_01842 or MBNKMGEK_03316
   Rhea 29891, 29892; MetaNetX MNXR100644

86. L histidine reversible transport via proton symport
   H+ [extracellular space] + L-Histidine [extracellular space] -> H+ [cytosol] + L-Histidine [cytosol]
   Genes: MBNKMGEK_03170 or MBNKMGEK_04937
   Rhea 37047, 37048; MetaNetX MNXR100645

87. Hydroxymethl pyrimidine phosphate ABC transport
   4-Amino-5-hydroxymethyl-2-methylpyrimidine [extracellular space] + ATP [cytosol] + H2O [cytosol] -> 4-Amino-5-hydroxymethyl-2-methylpyrimidine [cytosol] + ADP [cytosol] + H+ [cytosol] + Phosphate [cytosol]
   Genes: MBNKMGEK_05359 or MBNKMGEK_05360 or (MBNKMGEK_05359 and MBNKMGEK_05360)

88. Ydroxyphenylacetate transport in via proton symporter
   4-Hydroxyphenylacetate [extracellular space] + H+ [extracellular space] -> 4-Hydroxyphenylacetate [cytosol] + H+ [cytosol]
   MetaNetX MNXR95020

89. Hydroquinone transport inout via proton symport
   H+ [extracellular space] + Hydroquinone [extracellular space] <-> H+ [cytosol] + Hydroquinone [cytosol]
   MetaNetX MNXR100703

90. L-isoleucine transport via ABC system
   ATP [cytosol] + H2O [cytosol] + L-Isoleucine [extracellular space] -> ADP [cytosol] + H+ [cytosol] + L-Isoleucine [cytosol] + Phosphate [cytosol]
   Genes: MBNKMGEK_00373 or MBNKMGEK_01842 or MBNKMGEK_03316 or (MBNKMGEK_00961 and MBNKMGEK_00962 and MBNKMGEK_00963)
   Rhea 29819, 29820; MetaNetX MNXR100821

91. L isoleucine reversible transport via proton symport
   H+ [extracellular space] + L-Isoleucine [extracellular space] -> H+ [cytosol] + L-Isoleucine [cytosol]
   Genes: MBNKMGEK_00980 or MBNKMGEK_03215 or MBNKMGEK_04029 or (MBNKMGEK_04558 and MBNKMGEK_04559)
   MetaNetX MNXR100822

92. Inositol transport in via ABC transport
   ATP [cytosol] + H2O [cytosol] + Myo-Inositol [extracellular space] -> ADP [cytosol] + H+ [cytosol] + Myo-Inositol [cytosol] + Phosphate [cytosol]
   Genes: MBNKMGEK_01132
   MetaNetX MNXR100846

93. Inosine transport in via proton symport
   H+ [extracellular space] + Inosine [extracellular space] -> H+ [cytosol] + Inosine [cytosol]
   Genes: MBNKMGEK_03278
   Rhea 29963, 29964; MetaNetX MNXR100850